Vitamin B6 metabolism in Campylobacter upsaliensis
Subsystem of 28080.85 (emmamglass/PATHGENN), a genome-scale metabolic model of Campylobacter upsaliensis. It holds 8 reactions and 6 genes.
The model file names no subsystems; reactions are grouped by the subsystem or pathway that their identifiers have in BiGG, VMH, KEGG or MetaCyc, so a group may be only a fragment of its pathway.
The model names genes by KEGG entries, such as cux:CUP3940_1090. These are probably homologs, not this organism's own genes.

1. O-Phospho-4-hydroxy-L-threonine:2-oxoglutarate aminotransferase (rxn03445_c), EC 2.6.1.52
   4-(Phosphonooxy)-threonine + 2-Oxoglutarate <=> 2-Oxo-3-hydroxy-4-phosphobutanoate + L-Glutamate  (cytosol)
   Genes: cux:CUP3940_1090

2. NAD-dependent threonine 4-phosphate dehydrogenase (rxn03951_c), EC 1.1.1.262
   NAD + 4-(Phosphonooxy)-threonine <=> 2-Amino-3-oxo-4-phosphonooxybutyrate + NADH + H+  (cytosol)
   Genes: rhj:HZY79_12550 or cux:CUP3940_0706

3. rxn05116 (rxn05116_c)
   H+ + 2-Amino-3-oxo-4-phosphonooxybutyrate => 3-Amino-2-oxopropyl phosphate + CO2  (cytosol)
   Genes: rhj:HZY79_12550 or cux:CUP3940_0706

4. pyridoxine 5'-phosphate synthase (rxn04070_c), EC 2.6.99.2
   3-Amino-2-oxopropyl phosphate + 1-deoxy-D-xylulose5-phosphate => Pyridoxine phosphate + 2 H2O + Phosphate + H+  (cytosol)
   Genes: cux:CUP3940_0705

5. 2.7.1.35 (Plastidal) (rxn38692_c), EC 2.7.1.-
   Pyridoxol + ATP <=> ADP + H+ + Pyridoxine phosphate  (cytosol)
   Genes: rsk:RSKD131_0231

6. Rxnbwi-11.D (rxn38691_c), EC 2.7.1.35
   Pyridoxal + ATP <=> Pyridoxal phosphate + ADP + H+  (cytosol)
   Genes: rsk:RSKD131_0231

7. 2.7.1.35 (Plastidal) (rxn38694_c)
   PM + ATP <=> Pyridoxamine phosphate + ADP + H+  (cytosol)
   Genes: rsk:RSKD131_0231

8. O-Phospho-4-hydroxy-L-threonine phospho-lyase (adding water) (rxn03446_c), EC 4.2.3.1
   H2O + 4-(Phosphonooxy)-threonine => 4-Hydroxy-L-threonine + Phosphate  (cytosol)
   Genes: cux:CUP3940_0496